bg11-EX_photon_e:706.676-1_a_sunrise_30Context_Model (extrevaro/e-merlin): Arginine and proline metabolism
Organism: an organism or community that the file does not name
30 reactions and 25 genes.
The model file names no subsystems; reactions are grouped by the subsystem or pathway that their identifiers have in BiGG, VMH, KEGG or MetaCyc, so a group may be only a fragment of its pathway.

reaction | equation | compartment | EC | gene rule | PMID
Aminobutyraldehyde dehydrogenase | H2O + Nicotinamide adenine dinucleotide + 4-Aminobutanal => 2 H+ + Nicotinamide adenine dinucleotide - reduced + 4-Aminobutanoate | cytosol | 1.2.1.-, 1.2.1.19, 1.2.1.3 | SGL_RS15360 | -
4-aminobutyrate transaminase | 4-Aminobutanoate + 2-Oxoglutarate => L-Glutamate + Succinic semialdehyde | cytosol | 2.6.1.19 | SGL_RS04875 | -
Acetylornithine transaminase | N2-Acetyl-L-ornithine + 2-Oxoglutarate <=> L-Glutamate + N-Acetyl-L-glutamate 5-semialdehyde | cytosol | 2.6.1.11 | SGL_RS04875 | -
N-acetyl-g-glutamyl-phosphate reductase | Nicotinamide adenine dinucleotide phosphate + Phosphate + N-Acetyl-L-glutamate 5-semialdehyde <=> H+ + Nicotinamide adenine dinucleotide phosphate - reduced + N-Acetyl-L-glutamyl 5-phosphate | cytosol | 1.2.1.38 | SGL_RS15325 | -
N-acetylglutamate synthase | Acetyl-CoA + L-Glutamate => H+ + N-Acetyl-L-glutamate + Coenzyme A | cytosol | 2.3.1.1 | SGL_RS10330 | -
Acetylglutamate kinase | ATP C10H12N5O13P3 + N-Acetyl-L-glutamate => ADP C10H12N5O10P2 + N-Acetyl-L-glutamyl 5-phosphate | cytosol | 2.7.2.8 | SGL_RS05885 | -
Glutamate 5-kinase | ATP C10H12N5O13P3 + L-Glutamate => ADP C10H12N5O10P2 + L-Glutamate 5-phosphate | cytosol | 2.7.2.11 | SGL_RS04550 | -
Glutamate-5-semialdehyde dehydrogenase | H+ + Nicotinamide adenine dinucleotide phosphate - reduced + L-Glutamate 5-phosphate => Nicotinamide adenine dinucleotide phosphate + Phosphate + L-Glutamate 5-semialdehyde | cytosol | 1.2.1.41 | SGL_RS14025 or SGL_RS14505 | -
L-glutamate 5-semialdehyde dehydratase (spontaneous) | L-Glutamate 5-semialdehyde => H2O + H+ + 1-Pyrroline-5-carboxylate | cytosol | - | - | -
Pyrroline-5-carboxylate reductase | 2 H+ + Nicotinamide adenine dinucleotide phosphate - reduced + 1-Pyrroline-5-carboxylate => Nicotinamide adenine dinucleotide phosphate + L-Proline | cytosol | 1.5.1.2 | SGL_RS17305 | -
Proline dehydrogenase | Flavin adenine dinucleotide oxidized + L-Proline => H+ + Flavin adenine dinucleotide reduced + 1-Pyrroline-5-carboxylate | cytosol | 1.5.-.-, 1.5.99.8 | SGL_RS11170 | -
Pyrroline-5-carboxylate reductase(nadh) | 2 H+ + Nicotinamide adenine dinucleotide - reduced + 1-Pyrroline-5-carboxylate => Nicotinamide adenine dinucleotide + L-Proline | cytosol | 1.5.1.2, 1.5.99.8 | SGL_RS17305 | -
1-pyrroline-5-carboxylate dehydrogenase | 2 H2O + Nicotinamide adenine dinucleotide + 1-Pyrroline-5-carboxylate => H+ + Nicotinamide adenine dinucleotide - reduced + L-Glutamate | cytosol | 1.2.1.88, 1.5.1.12 | SGL_RS11170 | -
Succinate-semialdehyde dehydrogenase (NADP) | H2O + Nicotinamide adenine dinucleotide phosphate + Succinic semialdehyde <=> 2 H+ + Nicotinamide adenine dinucleotide phosphate - reduced + Succinate | cytosol | 1.2.1.16, 1.2.1.79 | SGL_RS12900 | -
Carbamoyl-phosphate synthase (glutamine-hydrolysing) | H2O + 2 ATP C10H12N5O13P3 + Bicarbonate + L-Glutamine => 2 ADP C10H12N5O10P2 + 2 H+ + Phosphate + L-Glutamate + Carbamoyl phosphate | cytosol | 6.3.5.5 | SGL_RS03590 and SGL_RS14530 and SGL_RS17390 | -
Ornithine carbamoyltransferase | Carbamoyl phosphate + Ornithine <=> H+ + Phosphate + L-Citrulline | cytosol | 2.1.3.3 | SGL_RS16800 | -
Argininosuccinate synthase | ATP C10H12N5O13P3 + L-Aspartate + L-Citrulline => H+ + Diphosphate + AMP C10H12N5O7P + N(omega)-(L-Arginino)succinate | cytosol | 6.3.4.5 | SGL_RS18195 | -
Argininosuccinate lyase | N(omega)-(L-Arginino)succinate <=> Fumarate + L-Arginine | cytosol | 4.3.2.1 | SGL_RS05520 | -
Arginine decarboxylase | H+ + L-Arginine => Agmatine + CO2 | cytosol | 4.1.1.19 | SGL_RS01915 and SGL_RS17330 | -
Agmatinase | H2O + Agmatine => Putrescine + Urea CH4N2O | cytosol | 3.5.3.11 | SGL_RS02550 | -
Spermidine synthase | Putrescine + S-Adenosylmethioninamine => H+ + 5-Methylthioadenosine + Spermidine | cytosol | 2.5.1.16 | - | -
5  methylthioadenosine phosphorylase | Phosphate + 5-Methylthioadenosine => Adenine + 5-Methylthio-5-deoxy-D-ribose 1-phosphate | cytosol | 2.4.2.28 | SGL_RS12240 | -
5-methylthioribose-1-phosphate isomerase | 5-Methylthio-5-deoxy-D-ribose 1-phosphate => 5-Methylthio-5-deoxy-D-ribulose 1-phosphate | cytosol | 5.3.1.23 | SGL_RS12395 | -
GUANIDINOBUTANAMIDE-NH3-RXN | H2O + 4 Guanidinobutanamide C5H13N4O => Ammonium + 4 Guanidinobutanoate C5H11N3O2 | cytosol | 3.5.1.4 | SGL_RS15160 | -
L hydroxyproline reductase  NAD | 2 H+ + Nicotinamide adenine dinucleotide - reduced + L 1 Pyrroline 3 hydroxy 5 carboxylate C5H6NO3 => Nicotinamide adenine dinucleotide + Trans 4 Hydroxy L proline C5H9NO3 | cytosol | 1.5.1.12, 1.5.1.2 | SGL_RS17305 | -
L hydroxyproline reductase  NADP | 2 H+ + Nicotinamide adenine dinucleotide phosphate - reduced + L 1 Pyrroline 3 hydroxy 5 carboxylate C5H6NO3 => Nicotinamide adenine dinucleotide phosphate + Trans 4 Hydroxy L proline C5H9NO3 | cytosol | 1.5.1.12, 1.5.1.2 | SGL_RS17305 | -
N4 AcetylaminobutanalNAD oxidoreductase | H2O + Nicotinamide adenine dinucleotide + N4 Acetylaminobutanal C6H11NO2 => 2 H+ + Nicotinamide adenine dinucleotide - reduced + 4 Acetamidobutanoate C6H10NO3 | cytosol | 1.2.1.3 | SGL_RS15360 | -
Adenosylmethionine decarboxylase | H+ + S-Adenosyl-L-methionine => CO2 + S-Adenosylmethioninamine | cytosol | 4.1.1.50 | - | -
L-1-pyrroline-3-hydroxy-5-carboxylate dehydrogenase | 2 H2O + Nicotinamide adenine dinucleotide + L 1 Pyrroline 3 hydroxy 5 carboxylate C5H6NO3 => H+ + Nicotinamide adenine dinucleotide - reduced + L erythro 4 Hydroxyglutamate C5H8NO5 | cytosol | 1.2.1.88, 1.5.1, 1.5.1.12 | SGL_RS11170 | -
L erythro 4 Hydroxyglutamate2 oxoglutarate aminotransferase | 2-Oxoglutarate + L erythro 4 Hydroxyglutamate C5H8NO5 => L-Glutamate + 4 Hydroxy 2 oxoglutarate C5H4O6 | cytosol | 2.6.1.23 | SGL_RS13785 or SGL_RS16530 | -

Genes: SGL_RS15360, SGL_RS05520, SGL_RS01915, SGL_RS17330, SGL_RS18195, SGL_RS04875, SGL_RS05885, SGL_RS03590, SGL_RS14530, SGL_RS17390, SGL_RS10330, SGL_RS02550, SGL_RS15325, SGL_RS15160, SGL_RS13785, SGL_RS16530, SGL_RS04550, SGL_RS14025, SGL_RS14505, SGL_RS17305, SGL_RS16800, SGL_RS11170, SGL_RS12900, SGL_RS12240, SGL_RS12395